C_beijerinckii_791 (DriesClose/Validation-PaRMMoSaHN): D-fructuronate degradation
Organism: an organism or community that the file does not name
7 reactions and 10 genes.

reaction | equation | compartment | EC | gene rule | PMID
rxn01775_c0: D-Mannonate:NAD+ 5-oxidoreductase | NAD + D-Mannonate <=> H+ + NADH + D-Fructuronate | cytosol | 1.1.1.57 | HFBJIN_20750 or HFBJIN_23645 | -
rxn03885_c0: D-mannonate hydro-lyase | D-Mannonate => H2O + 2-keto-3-deoxygluconate | cytosol | 4.2.1.8 | HFBJIN_20755 or HFBJIN_23650 | -
rxn01123_c0: ATP:2-dehydro-3-deoxy-D-gluconate 6-phosphotransferase | ATP + 2-keto-3-deoxygluconate => H+ + ADP + 2-Keto-3-deoxy-6-phosphogluconate | cytosol | 2.7.1.178, 2.7.1.45 | HFBJIN_02605 or HFBJIN_09490 or HFBJIN_23595 | -
rxn03884_c0: 2-dehydro-3-deoxy-D-gluconate-6-phosphate D-glyceraldehyde-3-phosphate-lyase | 2-Keto-3-deoxy-6-phosphogluconate <=> Pyruvate + Glyceraldehyde3-phosphate | cytosol | 4.1.2.55, 4.1.2.14 | HFBJIN_02610 or HFBJIN_09485 | -
rxn00783_c0: 2-dehydro-3-deoxy-D-galactonate-6-phosphate D-glyceraldehyde-3-phosphate-lyase (pyruvate-forming) | 2-Dehydro-3-deoxy-D-galactonate 6-phosphate <=> Pyruvate + Glyceraldehyde3-phosphate | cytosol | 4.1.2.55, 4.1.2.14 | HFBJIN_02610 or HFBJIN_09485 | -
rxn15044_c0: D-4-Hydroxy-2-oxoglutarate glyoxylate-lyase | (2R)-2-hydroxy-4-oxopentanedioate <=> Pyruvate + Glyoxalate | cytosol | 4.1.1.112, 4.1.1.3, 7.2.4.2 | HFBJIN_25400 or HFBJIN_02610 or HFBJIN_09485 | -
rxn15220_c0: ATP:2-dehydro-3-deoxy-D-gluconate 6-phosphotransferase | ATP + 2-keto-3-deoxygluconate => H+ + ADP + 2-Dehydro-3-deoxy-D-galactonate 6-phosphate | cytosol | 2.7.1.178, 2.7.1.45 | HFBJIN_02605 or HFBJIN_09490 or HFBJIN_23595 | -

Genes: HFBJIN_02610, HFBJIN_09485, HFBJIN_02605, HFBJIN_09490, HFBJIN_23595, HFBJIN_20750, HFBJIN_23645, HFBJIN_20755, HFBJIN_23650, HFBJIN_25400